One subsystem of AGORA2 Staphylococcus aureus subsp aureus CIGC345D, a genome-scale metabolic model of Staphylococcus aureus subsp aureus CIGC345D, version 2.01: 7 reactions and 9 genes.

reaction | equation | compartment | EC | gene rule | PMID
Formate Dehydrogenase | Formate + Nicotinamide adenine dinucleotide -> Carbon dioxide + Nicotinamide adenine dinucleotide - reduced | cytosol | 1.2.1.2 | DH57_RS05015 or DH57_RS08530 or DH57_RS04880 | -
Glycoaldehyde:CO2 ligase | Carbon dioxide + glycolaldehyde -> proton + 3-hydroxypyruvate | cytosol | 4.1.1.40 | - | -
glu-L[c]:ferredoxin oxidoreductase (transaminating) | Oxidized ferredoxin + 2 L-glutamate <-> 2-Oxoglutarate + Reduced ferredoxin + L-glutamine | cytosol | 1.4.7.1 | 931457.3.1289_5.peg | -
Glyoxylate Oxidase | glyoxylate + Water + Nicotinamide adenine dinucleotide -> 2 proton + Nicotinamide adenine dinucleotide - reduced + oxalate(2-) | cytosol | - | DH57_RS16710 or DH57_RS15790 | -
Glycolate dehydrogenase (NAD) | glyoxylate + proton + Nicotinamide adenine dinucleotide - reduced -> glycolate + Nicotinamide adenine dinucleotide | cytosol | 1.1.1.26 | (DH57_RS04995 or DH57_RS10815) and (DH57_RS04995 or DH57_RS10815) | -
Glycolate Dehydrogenase (NADP) | glyoxylate + proton + Nicotinamide adenine dinucleotide phosphate - reduced -> glycolate + Nicotinamide adenine dinucleotide phosphate | cytosol | 1.1.1.79 | (DH57_RS10815 or DH57_RS04995) and (DH57_RS10815 or DH57_RS04995) | -
Phosphoglycolate Phosphatase | 2-phosphonatoglycolate(3-) + Water -> glycolate + hydrogenphosphate | cytosol | 3.1.3.18 | DH57_RS05075 | -

Genes: DH57_RS05015, DH57_RS08530, DH57_RS04880, 931457.3.1289_5.peg, DH57_RS16710, DH57_RS15790, DH57_RS04995, DH57_RS10815, DH57_RS05075

Subsystem: Glyoxylate and dicarboxylate metabolism